Cardiolipin Biosynthesis CL(18:2(9Z,12Z)/20:5(5Z,8Z,11Z,14Z,17Z)/20:5(5Z,8Z,11Z,14Z,17Z)/20:5(5Z,8Z,11Z,14Z,17Z)) (SMP0218449)

Organism: Homo sapiens
Category: Metabolite Pathway / Metabolic

Description
Cardiolipin (CL) is an important component of the inner mitochondrial membrane where it constitutes about 20% of the total lipid composition. It is essential for the optimal function of numerous enzymes that are involved in mitochondrial energy metabolism (Wikipedia). Cardiolipin biosynthesis occurs mainly in the mitochondria, but there also exists an alternative synthesis route for CDP-diacylglycerol that takes place in the endoplasmic reticulum. This second route may supplement this pathway. All membrane-localized enzymes are coloured dark green in the image. First, dihydroxyacetone phosphate (or glycerone phosphate) from glycolysis is used by the cytosolic enzyme glycerol-3-phosphate dehydrogenase [NAD(+)] to synthesize sn-glycerol 3-phosphate. Second, the mitochondrial outer membrane enzyme glycerol-3-phosphate acyltransferase esterifies an acyl-group to the sn-1 position of sn-glycerol 3-phosphate to form 1-acyl-sn-glycerol 3-phosphate (lysophosphatidic acid or LPA). Third, the enzyme 1-acyl-sn-glycerol-3-phosphate acyltransferase converts LPA into phosphatidic acid (PA or 1,2-diacyl-sn-glycerol 3-phosphate) by esterifying an acyl-group to the sn-2 position of the glycerol backbone. PA is then transferred to the inner mitochondrial membrane to continue cardiolipin synthesis. Fourth, magnesium-dependent phosphatidate cytidylyltransferase catalyzes the conversion of PA into CDP-diacylglycerol. Fifth, CDP-diacylglycerol--glycerol-3-phosphate 3-phosphatidyltransferase synthesizes phosphatidylglycerophosphate (PGP). Sixth, phosphatidylglycerophosphatase and protein-tyrosine phosphatase dephosphorylates PGP to form phosphatidylglycerol (PG). Last, cardiolipin synthase catalyzes the synthesis of cardiolipin by transferring a phosphatidyl group from a second CDP-diacylglycerol to PG. It requires a divalent metal cation cofactor.

References
PMID 16678169, PMID 21173190, PMID 22409430, PMID 16460752, PMID 24549054, PMID 7772607, PMID 14702039, PMID 17974005